A KEGG organism pathway
Organism: Thiolapillus brandeum (Prokaryotes > Bacteria > other Gammaproteobacteria > Thiolapillus) (part 7 of 7)
Derived from the reference map by orthology, which does not show that the pathway is active here.

[Further reactions]
o-Cresol <=> 2,3-Dihydroxytoluene. o-Cresol + Oxygen + NADH + H+ <=> 2,3-Dihydroxytoluene + NAD+ + H2O (R03608, EC 1.14.13.243). Catalysed by phenol/toluene 2-monooxygenase (NADH) P3/A3: TBH_C0908; phenol/toluene 2-monooxygenase (NADH) P1/A1: TBH_C0906; phenol/toluene 2-monooxygenase (NADH) P2/A2: TBH_C0907; phenol/toluene 2-monooxygenase (NADH) P4/A4: TBH_C0909; phenol/toluene 2-monooxygenase (NADH) P5/A5: TBH_C0910; phenol/toluene 2-monooxygenase (NADH) P0/A0: TBH_C0905.
Toluene <=> 4-Cresol. Toluene + NADH + H+ + Oxygen <=> 4-Cresol + NAD+ + H2O (R05666, EC 1.14.13.236). Catalysed by toluene monooxygenase system protein A: TBH_C0915; toluene monooxygenase system protein B: TBH_C0916; toluene monooxygenase system ferredoxin subunit: TBH_C0917; toluene monooxygenase system protein D: TBH_C0918; toluene monooxygenase system protein E: TBH_C0919; toluene monooxygenase electron transfer component: TBH_C0920.
7,8-Diaminononanoate <=> 8-Amino-7-(carboxyamino)nonanoate. 7,8-Diaminononanoate + CO2 <=> 8-Amino-7-(carboxyamino)nonanoate (R12933, EC 6.3.3.3). Catalysed by dethiobiotin synthetase: TBH_C2048.
3-Hydroxypimeloyl-CoA <=> 3-Oxopimeloyl-CoA. 3-Hydroxypimeloyl-CoA + NAD+ <=> 3-Oxopimeloyl-CoA + NADH + H+ (R05305, EC 1.1.1.35). Catalysed by 3-hydroxyacyl-CoA dehydrogenase / enoyl-CoA hydratase / 3-hydroxybutyryl-CoA epimerase: TBH_C1748.
Biotin <=> Biotinyl-5'-AMP. ATP + Biotin <=> Diphosphate + Biotinyl-5'-AMP (R01074, EC 6.3.4.15). Catalysed by BirA family transcriptional regulator, biotin operon repressor / biotin---[acetyl-CoA-carboxylase] ligase: TBH_C2658.
Biotinyl-5'-AMP <=> Holo-[carboxylase]. Biotinyl-5'-AMP + Apo-[carboxylase] <=> AMP + Holo-[carboxylase] (R05145, EC 6.3.4.15). Catalysed by BirA family transcriptional regulator, biotin operon repressor / biotin---[acetyl-CoA-carboxylase] ligase: TBH_C2658.
HCO3- <=> CO2. HCO3- + H+ <=> CO2 + H2O (R10092, EC 4.2.1.1). Catalysed by carbonic anhydrase: TBH_C2303.
Maltose <=> D-Glucose. Amylose + n D-Glucose <=> n Maltose (R05196, EC 2.4.1.25). Catalysed by 4-alpha-glucanotransferase: TBH_C2275.
S-Adenosyl-L-homocysteine <=> S-Inosyl-L-homocysteine. S-Adenosyl-L-homocysteine + H2O <=> S-Inosyl-L-homocysteine + Ammonia (R00193, EC 3.5.4.28). Catalysed by 5-methylthioadenosine/S-adenosylhomocysteine deaminase: TBH_C2136.
7,8-Dihydrobiopterin <=> Biopterin. 7,8-Dihydrobiopterin + NADP+ <=> Biopterin + NADPH + H+ (R12644, EC 1.5.1.33). Catalysed by pteridine reductase: TBH_C2057.
Tetrahydrobiopterin <=> Biopterin. Tetrahydrobiopterin + 2 NADP+ <=> Biopterin + 2 NADPH + 2 H+ (R01812, EC 1.5.1.33). Catalysed by pteridine reductase: TBH_C2057.
Tetrahydrobiopterin <=> 7,8-Dihydrobiopterin. Tetrahydrobiopterin + NADP+ <=> 7,8-Dihydrobiopterin + NADPH + H+ (R11765, EC 1.5.1.3, 1.5.1.33). Catalysed by dihydrofolate reductase: TBH_C0041; pteridine reductase: TBH_C2057.
O-Acetyl-L-serine <=> S-Sulfo-L-cysteine. O-Acetyl-L-serine + Thiosulfate <=> S-Sulfo-L-cysteine + Acetate (R03132, EC 2.5.1.144). Catalysed by S-sulfo-L-cysteine synthase (O-acetyl-L-serine-dependent): TBH_C1134.
Reduced FMN <=> Prenylated FMNH2. Dimethylallyl phosphate + Reduced FMN <=> Prenylated FMNH2 + Orthophosphate (R11225, EC 2.5.1.129). Catalysed by flavin prenyltransferase: TBH_C0202.
S-(Hydroxymethyl)glutathione <=> S-Formylglutathione. S-(Hydroxymethyl)glutathione + NAD+ <=> S-Formylglutathione + NADH + H+ (R06983, EC 1.1.1.284). Catalysed by S-(hydroxymethyl)glutathione dehydrogenase / alcohol dehydrogenase: TBH_C0219.
S-Formylglutathione <=> Formate. S-Formylglutathione + H2O <=> Formate + Glutathione (R00527, EC 3.1.2.12). Catalysed by S-formylglutathione hydrolase: TBH_C0220.
Molybdoenzyme molybdenum cofactor <=> Guanylyl molybdenum cofactor. Molybdoenzyme molybdenum cofactor + GTP <=> Guanylyl molybdenum cofactor + Diphosphate (R11581, EC 2.7.7.77). Catalysed by molybdenum cofactor guanylyltransferase: TBH_C2031.
Propanoate <=> Propanoyl-CoA. ATP + Propanoate + CoA <=> AMP + Diphosphate + Propanoyl-CoA (R00925, EC 6.2.1.1). Catalysed by acetyl-CoA synthetase: TBH_C1059.
Propanoate <=> Propanoyl phosphate. ATP + Propanoate <=> ADP + Propanoyl phosphate (R01353, EC 2.7.2.1). Catalysed by acetate kinase: TBH_C0833.
D-Tagatose 6-phosphate <=> D-Tagatose 1,6-bisphosphate. D-Tagatose 6-phosphate + ATP <=> D-Tagatose 1,6-bisphosphate + ADP (R03236, EC 2.7.1.11). Catalysed by ATP-dependent phosphofructokinase / diphosphate-dependent phosphofructokinase: pfkA.
myo-Inositol 4-phosphate <=> myo-Inositol. myo-Inositol 4-phosphate + H2O <=> myo-Inositol + Orthophosphate (R01186, EC 3.1.3.25). Catalysed by myo-inositol-1(or 4)-monophosphatase: TBH_C2202.
3,4-Dihydroxymandelaldehyde <=> 3,4-Dihydroxyphenylethyleneglycol. 3,4-Dihydroxyphenylethyleneglycol + NAD+ <=> 3,4-Dihydroxymandelaldehyde + NADH + H+ (R04880, EC 1.1.1.1). Catalysed by S-(hydroxymethyl)glutathione dehydrogenase / alcohol dehydrogenase: TBH_C0219; alcohol dehydrogenase, propanol-preferring: TBH_C2174.
N-Methylhydantoin <=> N-Carbamoylsarcosine. ATP + N-Methylhydantoin + 2 H2O <=> ADP + Orthophosphate + N-Carbamoylsarcosine (R03187, EC 3.5.2.14). Catalysed by N-methylhydantoinase A: TBH_C2309; N-methylhydantoinase B: TBH_C0679.
3'-Phosphoadenylyl sulfate <=> Adenylyl sulfate. 3'-Phosphoadenylyl sulfate + H2O <=> Adenylyl sulfate + Orthophosphate (R00508, EC 3.1.3.7). Catalysed by 3'(2'), 5'-bisphosphate nucleotidase: cysQ (TBH_C0243).
sn-Glycerol 3-phosphate <=> Glycerone phosphate. sn-Glycerol 3-phosphate + NAD+ <=> Glycerone phosphate + NADH + H+ (R00842, EC 1.1.1.94). Catalysed by glycerol-3-phosphate dehydrogenase (NAD(P)+): TBH_C0336.
sn-Glycerol 3-phosphate <=> Glycerone phosphate. sn-Glycerol 3-phosphate + NADP+ <=> Glycerone phosphate + NADPH + H+ (R00844, EC 1.1.1.94). Catalysed by glycerol-3-phosphate dehydrogenase (NAD(P)+): TBH_C0336.
sn-Glycerol 3-phosphate <=> Glycerone phosphate. sn-Glycerol 3-phosphate + FAD <=> Glycerone phosphate + FADH2 (R00848, EC 1.1.5.3). Catalysed by glycerol-3-phosphate dehydrogenase subunit C: TBH_C2226.
sn-Glycerol 3-phosphate <=> 1-Acyl-sn-glycerol 3-phosphate. Acyl phosphate + sn-Glycerol 3-phosphate <=> 1-Acyl-sn-glycerol 3-phosphate + Orthophosphate (R12241, EC 2.3.1.275). Catalysed by acyl phosphate:glycerol-3-phosphate acyltransferase: TBH_C2060.
1,2-Diacyl-sn-glycerol <=> Phosphatidate. ATP + 1,2-Diacyl-sn-glycerol <=> ADP + Phosphatidate (R02240, EC 2.7.1.107). Catalysed by diacylglycerol kinase (ATP): TBH_C0131.
CDP-diacylglycerol <=> Phosphatidylglycerophosphate. CDP-diacylglycerol + sn-Glycerol 3-phosphate <=> CMP + Phosphatidylglycerophosphate (R01801, EC 2.7.8.5). Catalysed by CDP-diacylglycerol---glycerol-3-phosphate 3-phosphatidyltransferase: TBH_C0874.
Phosphatidylglycerophosphate <=> Phosphatidylglycerol. Phosphatidylglycerophosphate + H2O <=> Phosphatidylglycerol + Orthophosphate (R02029, EC 3.1.3.27). Catalysed by phosphatidylglycerophosphatase A: TBH_C0844; phosphatidylglycerophosphatase B: TBH_C0271.
CDP-diacylglycerol + Phosphatidylglycerol <=> Cardiolipin. Phosphatidylglycerol + CDP-diacylglycerol <=> Cardiolipin + CMP (R02030, EC 2.7.8.41). Catalysed by cardiolipin synthase (CMP-forming): TBH_C2284.
Cardiolipin <=> Phosphatidylglycerol. 2 Phosphatidylglycerol <=> Cardiolipin + Glycerol (R07390, EC 2.7.8.-). Catalysed by cardiolipin synthase A/B: TBH_C1701, TBH_C1763.
Cardiolipin <=> Phosphatidylglycerol. Phosphatidylglycerol + Phosphatidylethanolamine <=> Cardiolipin + Ethanolamine (R11062, EC 2.7.8.-). Catalysed by cardiolipin synthase C: TBH_C1700.
D-Glucose 6-phosphate <=> D-Glucose. ATP + D-Glucose <=> ADP + D-Glucose 6-phosphate (R00299, EC 2.7.1.2). Catalysed by glucokinase: TBH_C0382.
D-Glucose 6-phosphate <=> D-Fructose 6-phosphate (R00771, EC 5.3.1.9). Catalysed by glucose-6-phosphate isomerase: pgi.
D-Ornithine <=> 5-Amino-2-oxopentanoic acid. D-Ornithine + 2-Oxo acid <=> 5-Amino-2-oxopentanoic acid + D-Amino acid (R02459, EC 2.6.1.21). Catalysed by D-alanine transaminase: TBH_C0257.
Glutathione <=> Cys-Gly. Glutathione + H2O <=> Cys-Gly + L-Glutamate (R00494, EC 3.4.19.13). Catalysed by gamma-glutamyltranspeptidase / glutathione hydrolase: TBH_C2038.
Cys-Gly <=> Glycine + L-Cysteine. Cys-Gly + H2O <=> L-Cysteine + Glycine (R00899, EC 3.4.11.1, 3.4.11.2). Catalysed by leucyl aminopeptidase: TBH_C1531; aminopeptidase N: TBH_C1194, pepN (TBH_C2444).
Glutathione <=> (5-L-Glutamyl)-L-amino acid. Glutathione + L-Amino acid <=> Cys-Gly + (5-L-Glutamyl)-L-amino acid (R01262, EC 2.3.2.2). Catalysed by gamma-glutamyltranspeptidase / glutathione hydrolase: TBH_C2038.
R-S-Glutathione <=> R-S-Cysteinylglycine. R-S-Glutathione + H2O <=> R-S-Cysteinylglycine + L-Glutamate (R03916, EC 2.3.2.2). Catalysed by gamma-glutamyltranspeptidase / glutathione hydrolase: TBH_C2038.
R-S-Cysteinylglycine <=> S-Substituted L-cysteine. R-S-Cysteinylglycine + H2O <=> S-Substituted L-cysteine + Glycine (R04951, EC 3.4.11.1, 3.4.11.2). Catalysed by leucyl aminopeptidase: TBH_C1531; aminopeptidase N: TBH_C1194, pepN.
Glutathione disulfide <=> Glutathione. 2 Glutathione + NADP+ <=> Glutathione disulfide + NADPH + H+ (R00115, EC 1.8.1.7). Catalysed by glutathione reductase (NADPH): TBH_C0087.
Glutathione disulfide <=> Glutathione. 2 Glutathione + ROOH <=> Glutathione disulfide + H2O + ROH (R12578, EC 1.11.1.27). Catalysed by glutathione-dependent peroxiredoxin: TBH_C0088.
Peptide <=> L-Proline. Peptide + H2O <=> L-Proline + Peptide (R00135, EC 3.4.11.5). Catalysed by proline iminopeptidase: TBH_C0394.
Trithionate <=> HSO3-. Trithionate + HO- + NAD+ + 2 H2O <=> 3 HSO3- + NADH + H+ (R00295, EC 1.8.1.22). Catalysed by dissimilatory sulfite reductase alpha subunit: dsrA; dissimilatory sulfite reductase beta subunit: dsrB; dissimilatory sulfite reductase flavoprotein subunit: TBH_C2454.
L-Asparagine <=> L-Aspartate. ATP + L-Aspartate + L-Glutamine + H2O <=> AMP + Diphosphate + L-Asparagine + L-Glutamate (R00578, EC 6.3.5.4). Catalysed by asparagine synthase (glutamine-hydrolysing): TBH_C0580, TBH_C0680, TBH_C0750, TBH_C2517.
ITP <=> IMP. ITP + H2O <=> IMP + Diphosphate (R00720, EC 3.6.1.66). Catalysed by XTP/dITP diphosphohydrolase: TBH_C2331; nucleoside triphosphate diphosphatase: TBH_C2261.
Ethanol <=> Acetaldehyde. Ethanol + NAD+ <=> Acetaldehyde + NADH + H+ (R00754, EC 1.1.1.1). Catalysed by S-(hydroxymethyl)glutathione dehydrogenase / alcohol dehydrogenase: TBH_C0219; alcohol dehydrogenase, propanol-preferring: TBH_C2174.
P1,P4-Bis(5'-uridyl) tetraphosphate <=> UTP. P1,P4-Bis(5'-uridyl) tetraphosphate + H2O <=> UTP + UMP (R00969, EC 3.6.1.17). Catalysed by bis(5'-nucleosidyl)-tetraphosphatase: TBH_C0663.
ADP-ribose <=> D-Ribose 5-phosphate. ADP-ribose + H2O <=> AMP + D-Ribose 5-phosphate (R01054, EC 3.6.1.13, 3.6.1.-). Catalysed by ADP-ribose diphosphatase: TBH_C1495.
Butanal <=> Butanoyl-CoA. Butanal + CoA + NAD+ <=> Butanoyl-CoA + NADH + H+ (R01172, EC 1.2.1.10, 1.2.1.87). Catalysed by acetaldehyde/propanal dehydrogenase: TBH_C0929.
P1,P4-Bis(5'-guanosyl) tetraphosphate <=> GTP. P1,P4-Bis(5'-guanosyl) tetraphosphate + H2O <=> GTP + GMP (R01232, EC 3.6.1.17). Catalysed by bis(5'-nucleosidyl)-tetraphosphatase: TBH_C0663.
Acyl-[acyl-carrier protein] <=> trans-2,3-Dehydroacyl-[acyl-carrier protein]. Acyl-[acyl-carrier protein] + NADP+ <=> trans-2,3-Dehydroacyl-[acyl-carrier protein] + NADPH + H+ (R01404, EC 1.3.1.10). Catalysed by enoyl-[acyl-carrier protein] reductase I: TBH_C0725.
Cob(I)alamin <=> Cobamide coenzyme. ATP + Cob(I)alamin <=> Triphosphate + Cobamide coenzyme (R01492, EC 2.5.1.17). Catalysed by cob(I)alamin adenosyltransferase: TBH_C1079.
Deoxycytidine <=> dCMP. dCMP + H2O <=> Deoxycytidine + Orthophosphate (R01664, EC 3.1.3.5). Catalysed by 5'-nucleotidase: TBH_C0649; 5'/3'-nucleotidase: TBH_C1889.
(R)-S-Lactoylglutathione <=> (R)-Lactate. (R)-S-Lactoylglutathione + H2O <=> Glutathione + (R)-Lactate (R01736, EC 3.1.2.6). Catalysed by hydroxyacylglutathione hydrolase: TBH_C2353.
2-Keto-D-gluconic acid <=> D-Gluconic acid. D-Gluconic acid + FAD <=> 2-Keto-D-gluconic acid + FADH2 (R01741, EC 1.1.99.3). Catalysed by gluconate 2-dehydrogenase gamma chain: TBH_C2329.
O-Acetyl-L-homoserine <=> L-Homoserine. Acetyl-CoA + L-Homoserine <=> CoA + O-Acetyl-L-homoserine (R01776, EC 2.3.1.31). Catalysed by homoserine O-succinyltransferase/O-acetyltransferase: TBH_C0784.
Nicotinamide-beta-riboside <=> Nicotinamide D-ribonucleotide. Nicotinamide D-ribonucleotide + H2O <=> Nicotinamide-beta-riboside + Orthophosphate (R02323, EC 3.1.3.5). Catalysed by 5'-nucleotidase: TBH_C0649; 5'/3'-nucleotidase: TBH_C1889.
Nicotinamide D-ribonucleotide <=> NAD+. NAD+ + H2O <=> AMP + Nicotinamide D-ribonucleotide (R00103, EC 3.6.1.9). Catalysed by nucleoside triphosphate diphosphatase: TBH_C2261.
Nicotinamide D-ribonucleotide <=> NAD+. ATP + Nicotinamide D-ribonucleotide <=> Diphosphate + NAD+ (R00137, EC 2.7.7.18). Catalysed by nicotinate-nucleotide adenylyltransferase: nadD.
Nicotinamide D-ribonucleotide <=> Nicotinate D-ribonucleotide. Nicotinamide D-ribonucleotide + H2O <=> Nicotinate D-ribonucleotide + Ammonia (R02322, EC 3.5.1.42). Catalysed by nicotinamide-nucleotide amidase: TBH_C1940.
Deoxycytidine <=> Deoxyuridine. Deoxycytidine + H2O <=> Deoxyuridine + Ammonia (R02485, EC 3.5.4.5). Catalysed by cytidine deaminase: TBH_P215.
Deoxyuridine <=> dUMP. dUMP + H2O <=> Deoxyuridine + Orthophosphate (R02102, EC 3.1.3.5). Catalysed by 5'-nucleotidase: TBH_C0649; 5'/3'-nucleotidase: TBH_C1889.
Deoxyuridine <=> Uracil. Deoxyuridine + Orthophosphate <=> Uracil + 2-Deoxy-D-ribose 1-phosphate (R02484, EC 2.4.2.4). Catalysed by thymidine phosphorylase: TBH_C1337.
(R)-S-Lactoylglutathione <=> Methylglyoxal. (R)-S-Lactoylglutathione <=> Glutathione + Methylglyoxal (R02530, EC 4.4.1.5). Catalysed by lactoylglutathione lyase: TBH_C1836.
beta-D-Fructose 6-phosphate <=> alpha-D-Glucose 6-phosphate. alpha-D-Glucose 6-phosphate <=> beta-D-Fructose 6-phosphate (R02740, EC 5.3.1.9). Catalysed by glucose-6-phosphate isomerase: pgi.
3-Oxoacyl-[acyl-carrier protein] <=> (3R)-3-Hydroxyacyl-[acyl-carrier protein]. (3R)-3-Hydroxyacyl-[acyl-carrier protein] + NADP+ <=> 3-Oxoacyl-[acyl-carrier protein] + NADPH + H+ (R02767, EC 1.1.1.100). Catalysed by 3-oxoacyl-[acyl-carrier protein] reductase: TBH_C0923, TBH_C1119, TBH_C1433.
(3R)-3-Hydroxyacyl-[acyl-carrier protein] <=> trans-2,3-Dehydroacyl-[acyl-carrier protein]. (3R)-3-Hydroxyacyl-[acyl-carrier protein] <=> trans-2,3-Dehydroacyl-[acyl-carrier protein] + H2O (R10208, EC 4.2.1.59). Catalysed by 3-hydroxyacyl-[acyl-carrier protein] dehydratase / trans-2-decenoyl-[acyl-carrier protein] isomerase: fabA; 3-hydroxyacyl-[acyl-carrier-protein] dehydratase: TBH_C1162.
UDP-N-acetylmuramoyl-L-alanine <=> UDP-N-acetylmuramoyl-L-alanyl-D-glutamate. ATP + UDP-N-acetylmuramoyl-L-alanine + D-Glutamate <=> ADP + Orthophosphate + UDP-N-acetylmuramoyl-L-alanyl-D-glutamate (R02783, EC 6.3.2.9). Catalysed by UDP-N-acetylmuramoylalanine--D-glutamate ligase: TBH_C0556.
UDP-N-acetylmuramoyl-L-alanyl-gamma-D-glutamyl-L-lysine <=> UDPMurNAc(oyl-L-Ala-D-gamma-Glu-L-Lys-D-Ala-D-Ala). ATP + UDP-N-acetylmuramoyl-L-alanyl-gamma-D-glutamyl-L-lysine + D-Alanyl-D-alanine <=> ADP + Orthophosphate + UDPMurNAc(oyl-L-Ala-D-gamma-Glu-L-Lys-D-Ala-D-Ala) (R04573, EC 6.3.2.10). Catalysed by UDP-N-acetylmuramoyl-tripeptide--D-alanyl-D-alanine ligase: TBH_C0554.
UDPMurNAc(oyl-L-Ala-D-gamma-Glu-L-Lys-D-Ala-D-Ala) <=> MurAc(oyl-L-Ala-D-gamma-Glu-L-Lys-D-Ala-D-Ala)-diphospho-undecaprenol. UDPMurNAc(oyl-L-Ala-D-gamma-Glu-L-Lys-D-Ala-D-Ala) + di-trans,poly-cis-Undecaprenyl phosphate <=> UMP + MurAc(oyl-L-Ala-D-gamma-Glu-L-Lys-D-Ala-D-Ala)-diphospho-undecaprenol (R05629, EC 2.7.8.13). Catalysed by phospho-N-acetylmuramoyl-pentapeptide-transferase: mraY.
MurAc(oyl-L-Ala-D-gamma-Glu-L-Lys-D-Ala-D-Ala)-diphospho-undecaprenol <=> Undecaprenyl-diphospho-N-acetylmuramoyl-(N-acetylglucosamine)-L-alanyl-gamma-D-glutamyl-L-lysyl-D-alanyl-D-alanine. MurAc(oyl-L-Ala-D-gamma-Glu-L-Lys-D-Ala-D-Ala)-diphospho-undecaprenol + UDP-N-acetyl-alpha-D-glucosamine <=> Undecaprenyl-diphospho-N-acetylmuramoyl-(N-acetylglucosamine)-L-alanyl-gamma-D-glutamyl-L-lysyl-D-alanyl-D-alanine + UDP (R05662, EC 2.4.1.227). Catalysed by UDP-N-acetylglucosamine--N-acetylmuramyl-(pentapeptide) pyrophosphoryl-undecaprenol N-acetylglucosamine transferase: TBH_C0558.
P1,P4-Bis(5'-xanthosyl) tetraphosphate <=> XTP. P1,P4-Bis(5'-xanthosyl) tetraphosphate + H2O <=> XTP + Xanthosine 5'-phosphate (R02805, EC 3.6.1.17). Catalysed by bis(5'-nucleosidyl)-tetraphosphatase: TBH_C0663.
XTP <=> Xanthosine 5'-phosphate. XTP + H2O <=> Xanthosine 5'-phosphate + Diphosphate (R02720, EC 3.6.1.66). Catalysed by XTP/dITP diphosphohydrolase: TBH_C2331.
Pantetheine <=> Pantetheine 4'-phosphate. ATP + Pantetheine <=> ADP + Pantetheine 4'-phosphate (R02971, EC 2.7.1.33). Catalysed by type III pantothenate kinase: TBH_C2657.
UDP-N-acetylmuramoyl-L-alanine <=> UDP-N-acetylmuramate. ATP + UDP-N-acetylmuramate + L-Alanine <=> ADP + Orthophosphate + UDP-N-acetylmuramoyl-L-alanine (R03193, EC 6.3.2.8). Catalysed by UDP-N-acetylmuramate--alanine ligase: TBH_C0559.
3'-AMP <=> Adenosine. 3'-AMP + H2O <=> Adenosine + Orthophosphate (R01562, EC 3.1.3.6). Catalysed by 5'/3'-nucleotidase: TBH_C1889.
3'-UMP <=> Uridine. 3'-UMP + H2O <=> Uridine + Orthophosphate (R01877, EC 3.1.3.6). Catalysed by 5'/3'-nucleotidase: TBH_C1889.
Carbamate <=> Carbamoyl phosphate. ATP + Carbamate <=> ADP + Carbamoyl phosphate (R01395, EC 6.3.5.5). Catalysed by carbamoyl-phosphate synthase large subunit: TBH_C1718; carbamoyl-phosphate synthase small subunit: TBH_C1719.
Hydrogen selenide <=> Selenophosphoric acid. ATP + Hydrogen selenide + H2O <=> AMP + Selenophosphoric acid + Orthophosphate (R03595, EC 2.7.9.3). Catalysed by selenide, water dikinase: TBH_C1756.
Glutaminyl-tRNA <=> L-Glutamine. ATP + L-Glutamine + tRNA(Gln) <=> AMP + Diphosphate + Glutaminyl-tRNA (R03652, EC 6.1.1.18). Catalysed by glutaminyl-tRNA synthetase: TBH_C1597.
Phylloquinone <=> Phylloquinol. Phylloquinone + NADH + H+ <=> Phylloquinol + NAD+ (R03816, EC 1.6.5.2). Catalysed by NAD(P)H dehydrogenase (quinone): TBH_C2393.
Glutaminyl-tRNA <=> L-Glutamyl-tRNA(Gln). Glutaminyl-tRNA + L-Glutamate + Orthophosphate + ADP <=> L-Glutamyl-tRNA(Gln) + L-Glutamine + ATP + H2O (R03905, EC 6.3.5.7). Catalysed by aspartyl-tRNA(Asn)/glutamyl-tRNA(Gln) amidotransferase subunit A: TBH_C0267; aspartyl-tRNA(Asn)/glutamyl-tRNA(Gln) amidotransferase subunit B: TBH_C0268; aspartyl-tRNA(Asn)/glutamyl-tRNA(Gln) amidotransferase subunit C: TBH_C0266.
3'-CMP <=> Cytidine. 3'-CMP + H2O <=> Cytidine + Orthophosphate (R02370, EC 3.1.3.6). Catalysed by 5'/3'-nucleotidase: TBH_C1889.
3-Hydroxyisovaleryl-CoA <=> 3-Methylcrotonyl-CoA. 3-Hydroxyisovaleryl-CoA <=> 3-Methylcrotonyl-CoA + H2O (R04137, EC 4.2.1.17). Catalysed by 3-hydroxyacyl-CoA dehydrogenase / enoyl-CoA hydratase / 3-hydroxybutyryl-CoA epimerase: TBH_C1748.
(2S,3S)-3-Hydroxy-2-methylbutanoyl-CoA <=> 2-Methylacetoacetyl-CoA. (2S,3S)-3-Hydroxy-2-methylbutanoyl-CoA + NAD+ <=> 2-Methylacetoacetyl-CoA + NADH + H+ (R04203, EC 1.1.1.35). Catalysed by 3-hydroxyacyl-CoA dehydrogenase / enoyl-CoA hydratase / 3-hydroxybutyryl-CoA epimerase: TBH_C1748.
(2S,3S)-3-Hydroxy-2-methylbutanoyl-CoA <=> 2-Methylbut-2-enoyl-CoA. (2S,3S)-3-Hydroxy-2-methylbutanoyl-CoA <=> 2-Methylbut-2-enoyl-CoA + H2O (R04204, EC 4.2.1.17). Catalysed by 3-hydroxyacyl-CoA dehydrogenase / enoyl-CoA hydratase / 3-hydroxybutyryl-CoA epimerase: TBH_C1748.
Phenylpropanoate <=> cis-3-(Carboxy-ethyl)-3,5-cyclo-hexadiene-1,2-diol. Phenylpropanoate + Oxygen + NADH + H+ <=> cis-3-(Carboxy-ethyl)-3,5-cyclo-hexadiene-1,2-diol + NAD+ (R06782, EC 1.14.12.19). Catalysed by 3-phenylpropionate/trans-cinnamate dioxygenase ferredoxin component: TBH_C1582.
Selenohomocysteine <=> L-Selenomethionine. Selenohomocysteine + 5-Methyltetrahydropteroyltri-L-glutamate <=> L-Selenomethionine + Tetrahydropteroyltri-L-glutamate (R09365, EC 2.1.1.13, 2.1.1.14). Catalysed by 5-methyltetrahydrofolate--homocysteine methyltransferase: TBH_C2747; 5-methyltetrahydropteroyltriglutamate--homocysteine methyltransferase: metE.
L-Selenomethionine <=> Selenomethionyl-tRNA(Met). ATP + L-Selenomethionine + tRNA(Met) <=> AMP + Diphosphate + Selenomethionyl-tRNA(Met) (R04773, EC 6.1.1.10). Catalysed by methionyl-tRNA synthetase: TBH_C2083.
Guanosine 3'-phosphate <=> Guanosine. Guanosine 3'-phosphate + H2O <=> Guanosine + Orthophosphate (R02148, EC 3.1.3.6). Catalysed by 5'/3'-nucleotidase: TBH_C1889.
trans-3-Chloroallyl aldehyde <=> trans-3-Chloro-2-propene-1-ol. trans-3-Chloro-2-propene-1-ol + NAD+ <=> trans-3-Chloroallyl aldehyde + NADH + H+ (R05233, EC 1.1.1.1). Catalysed by S-(hydroxymethyl)glutathione dehydrogenase / alcohol dehydrogenase: TBH_C0219; alcohol dehydrogenase, propanol-preferring: TBH_C2174.
cis-3-Chloroallyl aldehyde <=> cis-3-Chloro-2-propene-1-ol. cis-3-Chloro-2-propene-1-ol + NAD+ <=> cis-3-Chloroallyl aldehyde + NADH + H+ (R05234, EC 1.1.1.1). Catalysed by S-(hydroxymethyl)glutathione dehydrogenase / alcohol dehydrogenase: TBH_C0219; alcohol dehydrogenase, propanol-preferring: TBH_C2174.
4-Chlorocatechol <=> 5-Chloro-2-hydroxymuconic semialdehyde. 4-Chlorocatechol + Oxygen <=> 5-Chloro-2-hydroxymuconic semialdehyde (R05406, EC 1.13.11.2). Catalysed by catechol 2,3-dioxygenase: TBH_C0912.
(S)-2-Aminobutanoate <=> 2-Oxobutanoate. (S)-2-Aminobutanoate + 2-Oxoglutarate <=> 2-Oxobutanoate + L-Glutamate (R10991, EC 2.6.1.42). Catalysed by branched-chain amino acid aminotransferase: TBH_C2311, TBH_C2804.
(S)-2-Aminobutanoate <=> gamma-L-Glutamyl-L-2-aminobutyrate. ATP + L-Glutamate + (S)-2-Aminobutanoate <=> ADP + Orthophosphate + gamma-L-Glutamyl-L-2-aminobutyrate (R10993, EC 6.3.2.2). Catalysed by glutamate---cysteine ligase: TBH_C2258.
gamma-L-Glutamyl-L-2-aminobutyrate <=> Ophthalmate. ATP + gamma-L-Glutamyl-L-2-aminobutyrate + Glycine <=> ADP + Orthophosphate + Ophthalmate (R10994, EC 6.3.2.3). Catalysed by glutathione synthase: TBH_C2593.
H. pylori KDO2-lipid IVA <=> Stearoyl-KDO2-lipid IVA. Octadecanoyl-[acyl-carrier protein] + H. pylori KDO2-lipid IVA <=> Stearoyl-KDO2-lipid IVA + Acyl-carrier protein (R12193, EC 2.3.1.-). Catalysed by Kdo2-lipid IVA lauroyltransferase/acyltransferase: TBH_C0117, TBH_C1953.
Acyl-[acyl-carrier protein] <=> Acyl phosphate. Acyl-[acyl-carrier protein] + Orthophosphate <=> Acyl phosphate + Acyl-carrier protein (R12240, EC 2.3.1.274). Catalysed by phosphate acyltransferase: TBH_C1430.
Acyl-[acyl-carrier protein] + Malonyl-[acyl-carrier protein] <=> 3-Oxoacyl-[acyl-carrier protein] + CO2 + Acyl-carrier protein (R02768, EC 2.3.1.179, 2.3.1.41). Catalysed by 3-oxoacyl-[acyl-carrier-protein] synthase I: TBH_C1116; 3-oxoacyl-[acyl-carrier-protein] synthase II: TBH_C1435.

[Other genes on the map]
TBH_C1663: cb-type cytochrome c oxidase subunit I [K00404; EC 7.1.1.9]
TBH_C1664: cb-type cytochrome c oxidase subunit II [K00405]
TBH_C1666: cb-type cytochrome c oxidase subunit III [K00406]
TBH_C0454: ubiquinol-cytochrome c oxidoreductase iron-sulfur subunit [K00411; EC 7.1.1.8]
TBH_C0455: ubiquinol cytochrome c oxidoreductase cytochrome b subunit [K00412]
TBH_C0456: ubiquinol cytochrome c oxidoreductase cytochrome c1 subunit [K00413]
TBH_C1090: stearoyl-CoA desaturase (delta-9 desaturase) [K00507; EC 1.14.19.1]
TBH_C1777: H+-transporting P-type ATPase [K01535; EC 7.1.2.1]
atpB (TBH_C0224): F-type H+-transporting ATPase subunit a [K02108]
atpF (TBH_C0226): F-type H+-transporting ATPase subunit b [K02109]
atpE (TBH_C0225): F-type H+-transporting ATPase subunit c [K02110]
atpA (TBH_C0228): F-type H+-transporting ATPase subunit alpha [K02111; EC 7.1.2.2, 7.2.2.1]
atpD (TBH_C0230): F-type H+-transporting ATPase subunit beta [K02112; EC 7.1.2.2, 7.2.2.1]
atpH (TBH_C0227): F-type H+-transporting ATPase subunit delta [K02113]
atpC (TBH_C0231): F-type H+-transporting ATPase subunit epsilon [K02114]
atpG (TBH_C0229): F-type H+-transporting ATPase subunit gamma [K02115]
TBH_C2417: cytochrome c oxidase subunit III [K02276; EC 7.1.1.9]
TBH_C2148: conserved hypothetical protein [K02277; EC 7.1.1.9]
TBH_C2800: heptosyltransferase I [K02841; EC 2.4.99.23]
TBH_C2802: heptosyltransferase II [K02843; EC 2.4.99.24]
TBH_C2799: glycosyl transferase family 1 [K02844; EC 2.4.1.-]
TBH_C2798: lipopolysaccharide core biosynthesis protein [K02848; EC 2.7.1.235]
TBH_C0552: cell division protein FtsI [K03587; EC 3.4.16.4]
TBH_C2089: penicillin-binding protein 1B [K05365; EC 2.4.99.28, 3.4.16.4]
TBH_C0161: penicillin-binding protein 1A [K05366; EC 2.4.99.28, 3.4.16.4]
TBH_C0262: penicillin-binding protein 2 [K05515; EC 3.4.16.4]
TBH_C0258: D-alanyl-D-alanine carboxypeptidase [K07258; EC 3.4.16.4]
TBH_C0179: enediyne biosynthesis protein E4 [K21162]
TBH_C1908: conserved hypothetical protein [K24843]

This pathway is Metabolic pathways - Thiolapillus brandeum.
KEGG pathway tbn01100

[Modules complete in this genome]
Valine/isoleucine biosynthesis, pyruvate => valine / 2-oxobutanoate => isoleucine (M00019)
Shikimate pathway, phosphoenolpyruvate + erythrose-4P => chorismate (M00022)
Tryptophan biosynthesis, chorismate => tryptophan (M00023)
Riboflavin biosynthesis, plants and bacteria, GTP => riboflavin/FMN/FAD (M00125)
Tetrahydrofolate biosynthesis, GTP => THF (M00126)
Histidine biosynthesis, PRPP => histidine (M00026)
Ornithine biosynthesis, glutamate => ornithine (M00028)
De novo purine biosynthesis, PRPP + glutamine => IMP (M00048)
beta-Oxidation, acyl-CoA synthesis (M00086)
CMP-KDO biosynthesis, ribulose-5P => CMP-KDO (M00063)
NADH:quinone oxidoreductase, prokaryotes (M00144)
Succinate dehydrogenase, prokaryotes (M00149)
Citrate cycle, first carbon oxidation, oxaloacetate => 2-oxoglutarate (M00010)
Citrate cycle, second carbon oxidation, 2-oxoglutarate => oxaloacetate (M00011)
Glycolysis, core module involving three-carbon compounds (M00002)
PRPP biosynthesis, ribose-5P => PRPP (M00005)
Pentose phosphate pathway, oxidative phase, glucose-6P => ribulose-5P (M00006)
Glycolysis (Embden-Meyerhof pathway), glucose => pyruvate (M00001)
NAD biosynthesis, aspartate => quinolinate => NAD (M00115)
Ubiquinone biosynthesis, prokaryotes, chorismate (+ polyprenyl-PP) => ubiquinol (M00117)
Glutathione biosynthesis, glutamate => glutathione (M00118)
Citrate cycle (TCA cycle, Krebs cycle) (M00009)
Proline biosynthesis, glutamate => proline (M00015)
Lysine biosynthesis, succinyl-DAP pathway, aspartate => lysine (M00016)
Coenzyme A biosynthesis, pantothenate => CoA (M00120)
Heme biosynthesis, plants and bacteria, glutamate => heme (M00121)
Biotin biosynthesis, pimeloyl-ACP/CoA => biotin (M00123)
Denitrification, nitrate => nitrogen (M00529)
Cytochrome bc1 complex respiratory unit (M00151)
Benzene degradation, benzene => catechol (M00548)
UDP-Glc biosynthesis, Glc => UDP-Glc (M00549)
Glycine cleavage system (M00621)
Sulfur oxidation, SOX system, thiosulfate => sulfate (M00595)
Isoleucine biosynthesis, threonine => 2-oxobutanoate => isoleucine (M00570)
Pimeloyl-ACP biosynthesis, BioC-BioH pathway, malonyl-ACP => pimeloyl-ACP (M00572)
Catechol meta-cleavage, catechol => acetyl-CoA / 4-methylcatechol => propanoyl-CoA (M00569)
F-type ATPase, prokaryotes and chloroplasts (M00157)
Phosphate acetyltransferase-acetate kinase pathway, acetyl-CoA => acetate (M00579)
Leucine biosynthesis, 2-oxoisovalerate => 2-oxoisocaproate (M00432)
Fatty acid biosynthesis, initiation (M00082)
Fatty acid biosynthesis, elongation (M00083)
Dissimilatory sulfate reduction, sulfate => H2S (M00596)
Pyruvate oxidation, pyruvate => acetyl-CoA (M00307)
Phosphatidylethanolamine (PE) biosynthesis, PA => PS => PE (M00093)
CAM (Crassulacean acid metabolism), light (M00169)
Arginine biosynthesis, ornithine => arginine (M00844)
Siroheme biosynthesis, glutamyl-tRNA => siroheme (M00846)
dTDP-L-Rha biosynthesis, Glc-1P => dTDP-L-Rha (M00793)
Glycogen biosynthesis, glucose-1P => glycogen/starch (M00854)
Lipoic acid biosynthesis, plants and bacteria, octanoyl-ACP => dihydrolipoyl-E2/H (M00881)
Molybdenum cofactor biosynthesis, GTP => molybdenum cofactor (M00880)
UDP-GlcNAc biosynthesis, prokaryotes, Fru-6P => UDP-GlcNAc (M00909)
Ubiquinone biosynthesis, O2-independent, prokaryotes, chorismate (+ polyprenyl-PP) => ubiquinol (M00989)
UDP-MurNAc biosynthesis, Fru-6P => UDP-MurNAc (M00995)
UDP-GalNAcA biosynthesis, UDP-GlcNAc => UDP-GalNAcA (M01036)
UDP-GlcA/GalA biosynthesis, UDP-Glc => UDP-GlcA => UDP-GalA (M00999)
UDP-MurNAc biosynthesis, anhMurNAc => UDP-MurNAc (M00996)
Sulfide oxidation, sulfide => sulfur (M00985)
GDP-Man biosynthesis, Fru-6P => GDP-Man (M01000)

[Related pathways]
Glycolysis / Gluconeogenesis; Citrate cycle (TCA cycle); Pentose phosphate pathway; Pentose and glucuronate interconversions; Fructose and mannose metabolism; Galactose metabolism; Ascorbate and aldarate metabolism; Fatty acid biosynthesis; Fatty acid degradation; Ubiquinone and other terpenoid-quinone biosynthesis; Oxidative phosphorylation; Arginine biosynthesis; Purine metabolism; Pyrimidine metabolism; Alanine, aspartate and glutamate metabolism; Glycine, serine and threonine metabolism; Monobactam biosynthesis; Cysteine and methionine metabolism; Valine, leucine and isoleucine degradation; Valine, leucine and isoleucine biosynthesis; Lysine biosynthesis; Lysine degradation; Arginine and proline metabolism; Carbapenem biosynthesis; Histidine metabolism; Tyrosine metabolism; Phenylalanine metabolism; Chlorocyclohexane and chlorobenzene degradation; Benzoate degradation; Tryptophan metabolism; Phenylalanine, tyrosine and tryptophan biosynthesis; Novobiocin biosynthesis; beta-Alanine metabolism; Taurine and hypotaurine metabolism; Selenocompound metabolism; Cyanoamino acid metabolism; D-Amino acid metabolism; Glutathione metabolism; Starch and sucrose metabolism; Amino sugar and nucleotide sugar metabolism; Streptomycin biosynthesis; Polyketide sugar unit biosynthesis; Acarbose and validamycin biosynthesis; Lipopolysaccharide biosynthesis; O-Antigen nucleotide sugar biosynthesis; O-Antigen repeat unit biosynthesis; Exopolysaccharide biosynthesis; Peptidoglycan biosynthesis; Teichoic acid biosynthesis; Glycerolipid metabolism; Inositol phosphate metabolism; Glycerophospholipid metabolism; Pyruvate metabolism; Dioxin degradation; Xylene degradation; Toluene degradation; Chloroalkane and chloroalkene degradation; Naphthalene degradation; Aminobenzoate degradation; Glyoxylate and dicarboxylate metabolism; Nitrotoluene degradation; Propanoate metabolism; Styrene degradation; Butanoate metabolism; C5-Branched dibasic acid metabolism; One carbon pool by folate; Methane metabolism; Carbon fixation by Calvin cycle; Other carbon fixation pathways; Thiamine metabolism; Riboflavin metabolism; Vitamin B6 metabolism; Nicotinate and nicotinamide metabolism; Pantothenate and CoA biosynthesis; Biotin metabolism; Lipoic acid metabolism; Folate biosynthesis; Porphyrin metabolism; Terpenoid backbone biosynthesis; Pinene, camphor and geraniol degradation; Nitrogen metabolism; Sulfur metabolism; Caprolactam degradation; Biosynthesis of various plant secondary metabolites; Biosynthesis of unsaturated fatty acids
